KBase model GCF_000008745.1, a genome-scale metabolic model of Chlamydia pneumoniae CWL029: subsystems with one or two reactions
The model file names no subsystems; reactions are grouped by the subsystem or pathway that their identifiers have in BiGG, VMH, KEGG or MetaCyc, so a group may be only a fragment of its pathway.

1. L-lysine carboxy-lyase (cadaverine-forming), EC 4.1.1.18
   L-Lysine + H+ => CO2 + Cadaverine  (cytosol)
   Genes: CPn1032
2. 6-Amino-2-oxohexanoate cyclation
   2-Oxo-6-aminocaproate => H2O + H+ + delta1-Piperideine-2-carboxylate  (cytosol)
Subsystem: Lysine degradation

1. D-arabinose-5-phosphate aldose-ketose-isomerase, EC 5.3.1.13
   D-Arabinose5-phosphate <=> D-Ribulose5-phosphate  (cytosol)
   Genes: CPn0526
Subsystem: superpathway of (Kdo)2-lipid A biosynthesis

1. diphosphate phosphohydrolase, EC 3.6.1.1
   H2O + PPi => 2 Phosphate + H+  (cytosol)
   Genes: CPn0918
Subsystem: (aminomethyl)phosphonate degradation

1. H2Ot5
   H2O [cytosol] => H2O [extracellular space]
2. GLUt2
   L-Glutamate [extracellular space] + H+ [extracellular space] <=> L-Glutamate [cytosol] + H+ [cytosol]
   Genes: CPn0528 and CPn0289
Subsystem: Transport, Vacuolar

1. acyl-CoA:sn-glycerol-3-phosphate 1-O-acyltransferase, EC 2.3.1.15
   Glycerol-3-phosphate + strcoa => CoA + 1-octadecanoyl-sn-glycerol 3-phosphate  (cytosol)
   Genes: CPn0958 or CPn0962
Subsystem: superpathway of phospholipid biosynthesis I (bacteria)

1. Sedoheptulose 1,7-bisphosphate D-glyceraldehyde-3-phosphate-lyase, EC 4.1.2.-, 4.1.2.13
   Sedoheptulose 1,7-bisphosphate <=> Glycerone-phosphate + D-Erythrose4-phosphate  (cytosol)
   Genes: CPn0281
2. D-Fructose 6-phosphate:D-glyceraldehyde-3-phosphate glycolaldehyde transferase, EC 2.2.1.1
   D-fructose-6-phosphate + Glyceraldehyde3-phosphate <=> D-Xylulose5-phosphate + D-Erythrose4-phosphate  (cytosol)
   Genes: CPn0893
Subsystem: Carbon fixation in photosynthetic organisms

1. L-Phenylalanine,tetrahydrobiopterin:oxygen oxidoreductase (4-hydroxylating), EC 1.14.16.1
   O2 + L-Phenylalanine + Tetrahydrobiopterin => H2O + L-Tyrosine + Dihydrobiopterin  (cytosol)
   Genes: CPn1046
Subsystem: Phenylalanine metabolism

1. ATP:lipoate adenylyltransferase, EC 2.7.7.63
   ATP + Lipoate <=> PPi + Lipoyl-AMP  (cytosol)
   Genes: CPn0436
Subsystem: Lipoic acid metabolism

1. Superoxide:superoxide oxidoreductase, EC 1.15.1.1
   2 H+ + 2 O2- => O2 + H2O2  (cytosol)
   Genes: CPn0057
Subsystem: superoxide radicals degradation

1. D-fructose-1,6-bisphosphate D-glyceraldehyde-3-phosphate-lyase (glycerone-phosphate-forming), EC 4.1.2.13
   D-fructose-1,6-bisphosphate <=> Glycerone-phosphate + Glyceraldehyde3-phosphate  (cytosol)
   Genes: CPn0281
Subsystem: Methane metabolism

1. fumarate reductase, EC 1.3.99.1
   Fumarate + Menaquinol 8 <=> Succinate + Menaquinone 8  (cytosol)
   Genes: CPn0789 or CPn0788 or (CPn0790 and CPn0789)
2. fumarate reductase, EC 1.3.99.1
   Fumarate + 2-Demethylmenaquinol 8 <=> Succinate + 2-Demethylmenaquinone 8  (cytosol)
   Genes: CPn0789 or CPn0788 or (CPn0790 and CPn0789)
Subsystem: Citric Acid Cycle

1. Farnesyl diphosphate:Isopentenyl diphosphate farnesyl cistransferase, EC 2.5.1.-
   Isopentenyldiphosphate + Farnesyldiphosphate => PPi + H+ + trans,trans,cis-Geranylgeranyl diphosphate  (cytosol)
   Genes: CPn0566
Subsystem: rubber biosynthesis

1. UDP-N-acetylmuramate:L-alanine ligase (ADP-forming), EC 6.3.2.8
   ATP + L-Alanine + UDP-MurNAc => ADP + Phosphate + H+ + UDP-N-acetylmuramoyl-L-alanine  (cytosol)
   Genes: CPn0905
2. UDP-N-acetylmuramoyl-L-alanine:D-glutamate ligase(ADP-forming), EC 6.3.2.9
   ATP + D-Glutamate + UDP-N-acetylmuramoyl-L-alanine => ADP + Phosphate + H+ + UDP-N-acetylmuramoyl-L-alanyl-D-glutamate  (cytosol)
   Genes: CPn0901
Subsystem: D-Glutamine and D-glutamate metabolism

1. L-cysteinylglycine dipeptidase, EC 3.4.11.1, 3.4.11.2, 3.4.11.23
   H2O + Cys-Gly <=> Glycine + L-Cysteine  (cytosol)
   Genes: CPn1009 or CPn0385 or CPn0813
2. glutathione gamma-glutamylaminopeptidase, EC 2.3.2.2, 3.4.19.13
   L-Glutamate + Cys-Gly => H2O + GSH  (cytosol)
Subsystem: Glutathione metabolism

1. rxn11040, EC 1.1.1.343, 1.1.1.44
   NAD + 6-Phospho-D-gluconate <=> NADH + CO2 + D-Ribulose5-phosphate  (cytosol)
   Genes: CPn0360
Subsystem: heterolactic fermentation

1. Acetoacetate:CoA ligase (AMP-forming), EC 6.2.1.16
   ATP + CoA + Acetoacetate => PPi + AMP + H+ + Acetoacetyl-CoA  (cytosol)
   Genes: CPn0922
Subsystem: Butanoate metabolism

1. fumarate reductase complex (i.e. FRD, involved in anaerobic respiration, repressed in aerobic respiration), EC 1.3.5.1, 1.3.99.1
   Succinate + Ubiquinone-8 <=> Fumarate + Ubiquinol-8  (cytosol)
   Genes: CPn0789 or CPn0788 or (CPn0790 and CPn0789)
Subsystem: aerobic respiration I (cytochrome c)

1. acyl-coenzyme A ligase, EC 6.2.1.3
   ATP + CoA + ocdca => PPi + AMP + H+ + strcoa  (cytosol)
   Genes: CPn0922
2. acyl-coenzyme A ligase, EC 6.2.1.3
   ATP + CoA + Myristic acid => PPi + AMP + H+ + Myristoyl-CoA  (cytosol)
   Genes: CPn0922
Subsystem: long-chain fatty acid activation

1. Succinate:(acceptor) oxidoreductase, EC 1.3.99.1
   Fumarate + FADH2 => FAD + Succinate + H+  (cytosol)
   Genes: CPn0790 and CPn0788 and CPn0789
Subsystem: Carbon fixation pathways in prokaryotes

1. 2-Oxoglutarate dehydrogenase complex, EC 1.2.1.M9, 1.2.4.2, 1.8.1.4
   NAD + CoA + 2-Oxoglutarate <=> NADH + CO2 + Succinyl-CoA  (cytosol)
   Genes: CPn0378 or (CPn0377 and CPn0527)
Subsystem: superpathway of cytosolic glycolysis (plants), pyruvate dehydrogenase and TCA cycle

1. adenylate kinase (Inorganic triphosphate)
   AMP + Triphosphate <=> ADP + PPi  (cytosol)
   Genes: CPn0244
Subsystem: Nucleotide Metabolism

1. hydrogen-sulfide:NADP+ oxidoreductase, EC 1.8.1.2, 1.8.2.2
   3 H2O + 3 NADP + H2S <=> 3 NADPH + 3 H+ + Sulfite  (cytosol)
   Genes: CPn0548
2. Sulfite:ferricytochrome-c oxidoreductase, EC 1.8.2.1
   Sulfate + 3 H+ + 2 Cytochrome c2+ => H2O + Sulfite + 2 Cytochrome c3+  (cytosol)
Subsystem: Sulfur metabolism

1. D-glucose-6-phosphate:NADP+ 1-oxidoreductase, EC 1.1.1.363, 1.1.1.49
   NADP + D-glucose-6-phosphate <=> NADPH + H+ + 6-phospho-D-glucono-1-5-lactone  (cytosol)
   Genes: CPn0238
Subsystem: pentose phosphate pathway (oxidative branch) I

1. fatty-acid--CoA ligase (octadecenoate)
   ATP + CoA + octadecenoate <=> PPi + AMP + Octadecenoyl-CoA  (cytosol)
   Genes: CPn0922
Subsystem: Fatty acid activation

1. Amylomaltase (maltohexaose), EC 2.4.1.25
   Maltose + Maltohexaose <=> D-Glucose + Maltoheptaose  (cytosol)
   Genes: CPn0326
2. allantoate amidohydrolase, EC 3.5.3.9
   CO2 + 2 NH3 + Ureidoglycolate => 2 H2O + 2 H+ + Allantoate  (cytosol)
Subsystem: Alternate Carbon Metabolism

1. heptosyltransferase I (LPS core synthesis), EC 2.4.-.-
   3 H+ + kdo2-lipid a + ADP-L-glycero-D-manno-heptose => ADP + heptosyl-kdo2-lipidA  (cytosol)
2. heptosyltransferase II (LPS core synthesis), EC 2.-.-.-
   ADP-L-glycero-D-manno-heptose + heptosyl-kdo2-lipidA => ADP + heptosyl-heptosyl-kdo2-lipidA  (cytosol)
Subsystem: Lipid A-core biosynthesis (E. coli K-12)

1. acyl-CoA dehydrogenase (isovaleryl-CoA), EC 1.3.99.10
   NADH + H+ + Dimethylacryloyl-CoA => NAD + Isovaleryl-CoA  (cytosol)
2. 3-isopropylmalate dehydrogenase
   NAD + 2-Isopropylmalate => NADH + CO2 + 4MOP  (cytosol)
Subsystem: Valine, leucine, and isoleucine metabolism

1. UTP:alpha-D-glucose-1-phosphate uridylyltransferase, EC 2.7.7.9
   UTP + Glucose-1-phosphate => PPi + UDP-glucose  (cytosol)
Subsystem: Pentose and glucuronate interconversions

1. diaminopimelate dehydrogenase
   NADPH + NH3 + 2 H+ + tetrahydrodipicolinate => NADP + meso-2,6-Diaminopimelate  (cytosol)
Subsystem: Threonine and Lysine Metabolism

1. rxn11732, EC 1.1.1.95
   NADH + 2-Oxoglutarate + H+ => NAD + 2-Hydroxyglutarate  (cytosol)
Subsystem: L-glutamate degradation V (via hydroxyglutarate)

1. ATP:Sedoheptulose 7-phosphate 1-phosphotransferase, EC 2.7.1.11
   ATP + Sedoheptulose7-phosphate => ADP + H+ + Sedoheptulose 1,7-bisphosphate  (cytosol)
Subsystem: sedoheptulose bisphosphate bypass

1. uricase, EC 1.7.3.3
   CO2 + H2O2 + H+ + Allantoin => 2 H2O + O2 + Urate  (cytosol)
Subsystem: Nucleotides and nucleic acids

1. Hydrogen:NAD+ oxidoreductase, EC 1.12.1.2, 1.12.1.5
   NADH + H+ => NAD + H2  (cytosol)
Subsystem: hydrogen oxidation II (aerobic, NAD)

1. 3-Oxopropanoate:NADP+ oxidoreductase (decarboxylating, CoA-acetylating), EC 1.2.1.18
   NADPH + CO2 + Acetyl-CoA => NADP + CoA + 3-Oxopropanoate  (cytosol)
2. L-Alanine:3-oxopropanoate aminotransferase, EC 2.6.1.18
   L-Alanine + 3-Oxopropanoate => Pyruvate + beta-Alanine  (cytosol)
Subsystem: beta-Alanine metabolism

1. L-Aspartate-4-semialdehyde hydro-lyase (adding pyruvate and cyclizing), EC 4.2.1.52
   Pyruvate + L-Aspartate4-semialdehyde => 2 H2O + H+ + Dihydrodipicolinate  (cytosol)
Subsystem: L-lysine biosynthesis I

1. GTP 7,8-8,9-dihydrolase, EC 3.5.4.16
   H2O + GTP => Formate + H+ + 7,8-Dihydroneopterin 3'-triphosphate  (cytosol)
2. 1,4-dihydroxy-2-naphthoate octaprenyltransferase, EC 2.5.1.74
   1-4-Dihydroxy-2-naphthoate + Farnesylfarnesylgeraniol => CO2 + PPi + 2-Demethylmenaquinol 8  (cytosol)
Subsystem: superpathway of chorismate metabolism

1. L-Citrulline N5-carbamoyldihydrolase, EC 3.5.1.20
   CO2 + NH3 + Ornithine => H2O + 2 H+ + Citrulline  (cytosol)
Subsystem: L-proline biosynthesis II (from arginine)

1. D1-pyrroline-5-carboxylate dehydrogenase, mitochondrial
   NADPH + L-Glutamate + 2 H+ => H2O + NADP + L-Glutamate5-semialdehyde  (cytosol)
Subsystem: Proline Metabolism

1. D-Amino acid dehydrogenase, EC 1.4.99.1
   NH3 + Pyruvate + FADH2 => H2O + FAD + H+ + D-Alanine  (cytosol)
Subsystem: Alanine and Aspartate Metabolism

1. ATP:acetate phosphotransferase, EC 2.7.2.1, 2.7.2.15
   ADP + Acetylphosphate => ATP + Acetate  (cytosol)
Subsystem: Taurine and hypotaurine metabolism

1. b-ketoacyl synthetase (n-C18:1)
   7 H2O + 15 NADP + 9 CoA + 8 CO2 + octadecenoate => 15 NADPH + Acetyl-CoA + 22 H+ + 8 Malonyl-CoA  (cytosol)
Subsystem: Fatty acid synthesis

1. Guanosine aminohydrolase, EC 3.5.4.15
   NH3 + Xanthosine => H2O + H+ + Guanosine  (cytosol)
Subsystem: superpathway of purines degradation in plants

1. stearoyl-CoA desaturase (n-C18:0CoA -> n-C18:1CoA)
   2 H2O + NADP + Octadecenoyl-CoA => NADPH + O2 + 2 H+ + strcoa  (cytosol)
Subsystem: Fatty Acid Metabolism

1. acetyl-CoA:acetoacetyl-CoA C-acetyltransferase (thioester-hydrolysing, carboxymethyl-forming), EC 2.3.3.10, 4.1.3.5
   H2O + Acetyl-CoA + Acetoacetyl-CoA => CoA + H+ + HMG-CoA  (cytosol)
Subsystem: Synthesis and degradation of ketone bodies

1. ATP diphosphohydrolase (phosphate-forming), EC 3.6.1.5
   2 Phosphate + 3 H+ + UMP => 2 H2O + UTP  (cytosol)
Subsystem: UTP and CTP dephosphorylation II

1. 4-Hydroxybenzaldehyde:NADP+ oxidoreductase, EC 1.2.1.7
   H2O + NADP + p-Hydroxybenzaldehyde => NADPH + 2 H+ + 4-Hydroxybenzoate  (cytosol)
Subsystem: Toluene degradation

1. D-AlanineD-Alanine ligase (ADP-forming), EC 6.3.2.4
   ATP + 2 D-Alanine => ADP + Phosphate + H+ + Ala-Ala  (cytosol)
Subsystem: D-Alanine metabolism

1. calcium transport in/out via proton antiporter, EC 2.A.19.-.-
   Ca2+ [extracellular space] + H+ [cytosol] => Ca2+ [cytosol] + H+ [extracellular space]
Subsystem: Transport, extracellular

1. potassium transport out via proton antiport, EC 2.A.37.-.-
   H+ [cytosol] + K+ [extracellular space] => H+ [extracellular space] + K+ [cytosol]
Subsystem: Channel-type facilitator

1. ketol-acid reductoisomerase (2-Acetolactate), EC 1.1.1.86
   NADPH + H+ + 2-Aceto-2-hydroxybutanoate => NADP + 2,3-Dihydroxy-3-methylvalerate  (cytosol)
Subsystem: superpathway of branched chain amino acid biosynthesis

1. pyridoxal oxidase
   2 H2O + 0.5 O2 + NH3 + Pyridoxal => 2 H2O2 + PM  (cytosol)
Subsystem: Pyridoxine Metabolism

1. trans-hexaprenyltranstransferase, EC 2.5.1.-, 2.5.1.30
   Isopentenyldiphosphate + all-trans-Hexaprenyl diphosphate => PPi + H+ + all-trans-Heptaprenyl diphosphate  (cytosol)
Subsystem: Teichoic acid biosynthesis

1. propanoyl-CoA:glyoxylate C-propanoyltransferase (thioester-hydrolysing, 2-carboxyethyl-forming), EC 2.3.3.11
   CoA + H+ + 2-Hydroxyglutarate => H2O + Glyoxalate + Propionyl-CoA  (cytosol)
Subsystem: C5-Branched dibasic acid metabolism